Cofactor and Prosthetic Group Biosynthesis in Colwellia psychrerythraea 34H
Subsystem of KBase model GCF_000012325.1, a genome-scale metabolic model of Colwellia psychrerythraea 34H. It holds 4 reactions and 5 genes.
The model file names no subsystems; reactions are grouped by the subsystem or pathway that their identifiers have in BiGG, VMH, KEGG or MetaCyc, so a group may be only a fragment of its pathway.

- S-Adenosyl-L-methionine + S + Dethiobiotin -> L-Methionine + H+ + BIOT + 5'-Deoxyadenosine in the cytosol. Biotin synthase (EC 2.8.1.6), encoded by CPS_RS11560.
- NADH + H+ + 2-C-methyl-D-erythritol2-4-cyclodiphosphate -> H2O + NAD + 1-Hydroxy-2-methyl-2-butenyl 4-diphosphate in the cytosol. 2C-methyl-D-erythritol 2,4 cyclodiphosphate dehydratase, encoded by CPS_RS19055.
- ATP + L-Tyrosine + L-Cysteine + 1-deoxy-D-xylulose5-phosphate -> H2O + CO2 + PPi + AMP + L-Alanine + 2 H+ + 4-Methyl-5--2-phosphoethyl-thiazole + 4-Hydroxy-benzylalcohol in the cytosol. thiazole phosphate synthesis, encoded by CPS_RS20845 and CPS_RS03725 and CPS_RS01150.
- S-Adenosyl-L-methionine + 2-Demethylmenaquinone 8 -> S-Adenosyl-homocysteine + H+ + Menaquinone 8 in the cytosol. S-adenosylmethione:2-demethylmenaquinone methyltransferase, no gene assigned.